One subsystem of AC (cumbof/muODE), a genome-scale metabolic model of an organism or community that the file does not name: 15 reactions and 3 genes.

- ATP + 2'-Deoxy-5-hydroxymethylcytidine-5'-diphosphate <-> ADP + 2'-Deoxy-5-hydroxymethylcytidine-5'-triphosphate in the cytosol. ATP:2'-deoxy-5-hydroxymethylcytidine-5'-diphosphate phosphotransferase (EC 2.7.4.6), encoded by CP102254_1_3083.
- ATP + UDP <-> ADP + UTP in the cytosol. ATP:UDP phosphotransferase (EC 2.7.4.6), encoded by CP102254_1_3083.
- H+ + ATP + UMP <-> ADP + UDP in the cytosol. ATP:UMP phosphotransferase (EC 2.7.4.22, 2.7.4.14), encoded by CP102254_1_1281 or CP102254_1_1746.
- ATP + GDP <-> ADP + GTP in the cytosol. ATP:GDP phosphotransferase (EC 2.7.4.6), encoded by CP102254_1_3083.
- ATP + NDP <-> ADP + NTP in the cytosol. ATP:nucleoside-diphosphate phosphotransferase (EC 2.7.4.6), encoded by CP102254_1_3083.
- H+ + ATP + CMP -> ADP + CDP in the cytosol. ATP:CMP phosphotransferase (EC 2.7.4.22, 2.7.4.14), encoded by CP102254_1_1281 or CP102254_1_1746.
- ATP + CDP <-> ADP + CTP in the cytosol. ATP:CDP phosphotransferase (EC 2.7.4.6), encoded by CP102254_1_3083.
- ATP + IDP <-> ADP + ITP in the cytosol. ATP:IDP phosphotransferase (EC 2.7.4.6), encoded by CP102254_1_3083.
- ATP + dADP <-> ADP + dATP in the cytosol. ATP:dADP phosphotransferase (EC 2.7.4.6), encoded by CP102254_1_3083.
- H+ + ATP + dCMP <-> ADP + dCDP in the cytosol. ATP:dCMP phosphotransferase (EC 2.7.4.22, 2.7.4.14), encoded by CP102254_1_1281 or CP102254_1_1746.
- ATP + dCDP <-> ADP + dCTP in the cytosol. ATP:dCDP phosphotransferase (EC 2.7.4.6), encoded by CP102254_1_3083.
- ATP + dGDP <-> ADP + dGTP in the cytosol. ATP:dGDP phosphotransferase (EC 2.7.4.6), encoded by CP102254_1_3083.
- ATP + dTDP <-> ADP + TTP in the cytosol. ATP:dTDP phosphotransferase (EC 2.7.4.6), encoded by CP102254_1_3083.
- ATP + dUDP <-> ADP + dUTP in the cytosol. ATP:dUDP phosphotransferase (EC 2.7.4.6), encoded by CP102254_1_3083.
- ATP + dIDP <-> ADP + dITP in the cytosol. ATP:dIDP phosphotransferase (EC 2.7.4.6), encoded by CP102254_1_3083.

Genes: CP102254_1_3083, CP102254_1_1281, CP102254_1_1746

Subsystem: CMP phosphorylation